Model Exported from COBRA Toolbox (hongzhonglu/yeast_GEM_multi_omics_analysis): Tryptophan metabolism
Organism: Saccharomyces cerevisiae S288C
12 reactions and 12 genes.

1. aldehyde dehydrogenase (indole-3-acetaldehyde, NADP)
   H2O + indol-3-ylacetaldehyde + NADP(+) => 2 H+ + indole-3-acetate + NADPH  (cytoplasm)
   Genes: ALD5 or ALD4

2. indole-3-pyruvate decarboxylase
   H+ + indole-3-pyruvate => carbon dioxide + indol-3-ylacetaldehyde  (cytoplasm)
   Genes: PDC6 or PDC1 or PDC5

3. aldehyde dehydrogenase (indole-3-acetaldehyde, NADP)
   H2O + indol-3-ylacetaldehyde + NADP(+) => 2 H+ + indole-3-acetate + NADPH  (cytoplasm)
   Genes: ALD6

4. Indole-3-acetaldehyde:NAD+ oxidoreductase
   H2O + indol-3-ylacetaldehyde + NAD => 2 H+ + indole-3-acetate + NADH  (cytoplasm)
   Genes: HFD1
   Note: added after new annotation (PR #142)

5. L-tryptophan:oxygen 2,3-oxidoreductase (decyclizing)
   L-tryptophan + oxygen => N-formyl-L-kynurenine  (cytoplasm)
   Genes: BNA2

6. N-formyl-L-kynurenine amidohydrolase
   H2O + N-formyl-L-kynurenine => formate + H+ + L-kynurenine  (cytoplasm)
   Genes: BNA7

7. kynurenine 3-monooxygenase
   H+ + L-kynurenine + NADPH + oxygen => 3-hydroxy-L-kynurenine + H2O + NADP(+)  (cytoplasm)
   Genes: BNA4

8. 3-hydroxy-L-kynurenine hydrolase
   3-hydroxy-L-kynurenine + H2O => 3-hydroxyanthranilate + H+ + L-alanine  (cytoplasm)
   Genes: BNA5
   Note: model.S(601,40) curated (PR #222)

9. 3-hydroxyanthranilate 3,4-dioxygenase
   3-hydroxyanthranilate + oxygen => 2-amino-3-carboxymuconate-6-semialdehyde  (cytoplasm)
   Genes: BNA1
   Note: KEGG ID curated (PR #220) | model.S(601,42) curated (PR #222)

10. spontaneous 2-amino-3-carboxymuconate-6-semialdehyde to quinolinate
   2-amino-3-carboxymuconate-6-semialdehyde => H+ + H2O + quinolinate  (cytoplasm)
   Note: model.S(601,849) curated (PR #222)

11. spontaneous kynurenic acid to quinaldic acid
   2 H+ + NADPH + kynurenic acid => H2O + NADP(+) + quinaldic acid  (cytoplasm)
   Note: MetaNetX ID curated (PR #220) | KEGG ID curated (PR #220) | model.S(951,848) curated (PR #222) | model.S(955,848) curated (PR #222) | model.S(610,848) curated (PR #222) | model.S(601,848) curated (PR #222)

12. 5-Hydroxyindoleacetaldehyde:NAD+ oxidoreductase
   H2O + NAD + 5-Hydroxyindoleacetaldehyde <=> 2 H+ + NADH + 5-Hydroxyindoleacetate  (cytoplasm)
   Genes: HFD1
   Note: added after new annotation (PR #142) | model.S(601,3662) curated (PR #222)

Genes: BNA5, BNA1, ALD6, ALD5, ALD4, PDC6, PDC1, PDC5, BNA4, BNA2, BNA7, HFD1